bin_001 (David-Lee86/min-com-choc): 5-methoxy-6-methylbenzimidazolyl adenosylcobamide biosynthesis from adenosylcobinamide-GDP
Organism: an organism or community that the file does not name
3 reactions and 5 genes.

- β-nicotinate D-ribonucleotide + 5-methoxy-6-methylbenzimidazole => 5-methoxy-6-methylbenzimidazole ribotide phosphate + nicotinate + H+ in the cytosol. RXN-19301, encoded by (bin_001_contig10_36877_37311_+) or (bin_001_contig10_37368_37892_+).
- adenosylcobinamide-GDP + 5-methoxy-6-methylbenzimidazole ribotide phosphate => Coα-[α-(5-methoxy-6-methylbenzimidazolyl)]-Coβ-adenosylcobamide 5'-phosphate + GMP + H+ in the cytosol. RXN-19305, encoded by bin_001_contig10_37882_38649_+.
- Coα-[α-(5-methoxy-6-methylbenzimidazolyl)]-Coβ-adenosylcobamide 5'-phosphate + H2O => Coα-[α-(5-methoxy-6-methyl-benzimidazolyl)]-Coβ-adenosylcobamide + phosphate in the cytosol. RXN-19322, encoded by (bin_001_contig3_206439_207086_-) or (bin_001_contig10_38794_39297_-).